Vitamin B12 metabolism in Solobacterium moorei DSM 22971
Subsystem of AGORA 1.03 Solobacterium moorei DSM 22971, a genome-scale metabolic model of Solobacterium moorei DSM 22971. It holds 5 reactions.

1. Cobinamide adenyltransferase (CBIAT), EC 2.5.1.17
   ATP + Cobinamide + H+ <=> Adenosyl cobinamide + triphosphate(5-)  (cytosol)
   Genes: unknown gene

2. Adenosyl cobinamide kinase (ADOCBIK), EC 2.7.1.156
   Adenosyl cobinamide + ATP => Adenosyl cobinamide phosphate + ADP + H+  (cytosol)
   Genes: unknown gene

3. Adenosyl cobinamide phosphate guanyltransferase (ACBIPGT), EC 2.7.7.62
   Adenosyl cobinamide phosphate + GTP + H+ => Adenosine-GDP-cobinamide + Diphosphate  (cytosol)
   Genes: unknown gene

4. Adenosylcobalamin 5-phosphate synthase (ADOCBLS), EC 2.7.8.26
   Adenosine-GDP-cobinamide + N1-(alpha-D-ribosyl)-5,6-dimethylbenzimidazole => Adenosylcobalamin + GMP + H+  (cytosol)
   Genes: unknown gene

5. alpha-ribazole 5-phosphate phosphatase (RZ5PP), EC 3.1.3.73
   N1-(5-Phospho-alpha-D-ribosyl)-5,6-dimethylbenzimidazole + H2O => phosphate + N1-(alpha-D-ribosyl)-5,6-dimethylbenzimidazole  (cytosol)
   Genes: unknown gene